model_delbrueckii_curado (saranicolesousa/S4WC): Pyrimidine metabolism
Organism: an organism or community that the file does not name
55 reactions and 24 genes.
The model file names no subsystems; reactions are grouped by the subsystem or pathway that their identifiers have in BiGG, VMH, KEGG or MetaCyc, so a group may be only a fragment of its pathway.

1. ATP:dCMP phosphotransferase (2.7.4.14|2.7.4.25) (UF01411_C)
   ATP(4-) + dCMP(2-) <-> ADP(3-) + dCDP(3-)  (cytosol)
   Genes: CCE90891

2. ATP:CMP phosphotransferase (2.7.4.14|2.7.4.25) (UF01410_C)
   ATP(4-) + CMP(2-) <-> ADP(3-) + CDP(3-)  (cytosol)
   Genes: CCE90891

3. ATP:dUMP phosphotransferase (2.7.4.4|2.7.4.9) (UF01446_C)
   ATP(4-) + dUMP(2-) <-> ADP(3-) + dUDP(3-)  (cytosol)
   Genes: CCE92867

4. ATP:UDP phosphotransferase (2.7.4.6) (UF01450_C)
   ATP(4-) + UDP(3-) <-> ADP(3-) + UTP(4-)  (cytosol)
   Genes: CCE90828

5. ATP:CDP phosphotransferase (2.7.4.6) (UF01451_C)
   ATP(4-) + CDP(3-) <-> ADP(3-) + CTP(4-)  (cytosol)
   Genes: CCE90828

6. ATP:dTDP phosphotransferase (2.7.4.6) (UF01452_C)
   ATP(4-) + dTDP(3-) <-> ADP(3-) + dTTP(4-)  (cytosol)
   Genes: CCE90828

7. ATP:dUDP phosphotransferase (2.7.4.6) (UF01454_C)
   ATP(4-) + dUDP(3-) <-> ADP(3-) + dUTP(4-)  (cytosol)
   Genes: CCE90828

8. ATP:dCDP phosphotransferase (2.7.4.6) (UF01455_C)
   ATP(4-) + dCDP(3-) <-> ADP(3-) + dCTP(4-)  (cytosol)
   Genes: CCE90828

9. ATP:dTMP phosphotransferase (2.7.4.9|2.7.4.12) (UF01461_C)
   ATP(4-) + dTMP(2-) <-> ADP(3-) + dTDP(3-)  (cytosol)
   Genes: CCE92867

10. dTDP phosphohydrolase (3.6.1.5) (UF01838_C)
   dTDP(3-) + H2O -> dTMP(2-) + H+ + phosphate  (cytosol)
   Genes: CCE94171

11. dCTP:uridine 5'-phosphotransferase (2.7.1.48) (UF01348_C)
   dCTP(4-) + uridine -> dCDP(3-) + H+ + UMP(2-)  (cytosol)
   Genes: CCE90053

12. dUTP:uridine 5'-phosphotransferase (2.7.1.48) (UF01365_C)
   dUTP(4-) + uridine <-> dUDP(3-) + H+ + UMP(2-)  (cytosol)
   Genes: CCE90053

13. UMP/CMP kinase (2.7.4.14|2.7.4.4) (UF01413_C)
   ATP(4-) + UMP(2-) -> ADP(3-) + UDP(3-)  (cytosol)
   Genes: CCE90891

14. 2'-Deoxyuridine 5'-diphosphate:oxidized-thioredoxin 2'-oxidoreductase (1.17.4.1) (UF00458_C)
   reduced thioredoxin + UDP(3-) -> dUDP(3-) + H2O + oxidized thioredoxin  (cytosol)
   Genes: CCE89892 or CCE94047

15. NADPH:oxidized-thioredoxin oxidoreductase (1.8.1.9) (UF00813_C)
   NADPH(4-) + oxidized thioredoxin + H+ -> NADP(3-) + reduced thioredoxin  (cytosol)
   Genes: CCE92456

16. 2'-Deoxycytidine diphosphate:oxidized-thioredoxin 2'-oxidoreductase (1.17.4.1) (UF00457_C)
   CDP(3-) + reduced thioredoxin -> dCDP(3-) + H2O + oxidized thioredoxin  (cytosol)
   Genes: CCE89892 or CCE94047

17. UDP phosphohydrolase (3.6.1.5|3.6.1.6) (UF01844_C)
   H2O + UDP(3-) -> H+ + phosphate + UMP(2-)  (cytosol)
   Genes: CCE94171

18. dCTP:cytidine 5'-phosphotransferase (2.7.1.48) (UF01355_C)
   cytidine + dCTP(4-) -> CMP(2-) + dCDP(3-) + H+  (cytosol)
   Genes: CCE90053

19. cytidine-5'-monophosphate phosphohydrolase (3.1.3.5|3.1.3.91) (UF01643_C)
   CMP(2-) + H2O -> cytidine + phosphate  (cytosol)
   Genes: CCE89878

20. ATP:cytidine 5'-phosphotransferase (2.7.1.48) (UF01349_C)
   ATP(4-) + cytidine -> ADP(3-) + CMP(2-) + H+  (cytosol)
   Genes: CCE90053

21. GTP:cytidine 5'-phosphotransferase (2.7.1.48) (UF01350_C)
   cytidine + GTP(4-) -> CMP(2-) + GDP(3-) + H+  (cytosol)
   Genes: CCE90053

22. dATP:cytidine 5'-phosphotransferase (2.7.1.48) (UF01351_C)
   cytidine + dATP(4-) -> CMP(2-) + dADP(3-) + H+  (cytosol)
   Genes: CCE90053

23. ITP:cytidine 5'-phosphotransferase (2.7.1.48) (UF01352_C)
   cytidine + ITP(4-) -> CMP(2-) + H+ + IDP(3-)  (cytosol)
   Genes: CCE90053

24. UTP:cytidine 5'-phosphotransferase (2.7.1.48) (UF01359_C)
   cytidine + UTP(4-) -> CMP(2-) + H+ + UDP(3-)  (cytosol)
   Genes: CCE90053

25. dUTP:cytidine 5'-phosphotransferase (2.7.1.48) (UF01362_C)
   cytidine + dUTP(4-) -> CMP(2-) + dUDP(3-) + H+  (cytosol)
   Genes: CCE90053

26. dGTP:cytidine 5'-phosphotransferase (2.7.1.48) (UF01363_C)
   cytidine + dGTP(4-) -> CMP(2-) + dGDP(3-) + H+  (cytosol)
   Genes: CCE90053

27. dTTP:cytidine 5'-phosphotransferase (2.7.1.48) (UF01364_C)
   cytidine + dTTP(4-) -> CMP(2-) + dTDP(3-) + H+  (cytosol)
   Genes: CCE90053

28. Cytidine aminohydrolase (3.5.4.5) (UF01805_C)
   cytidine + H2O + H+ -> ammonium + uridine  (cytosol)
   Genes: CCE93326

29. dGTP:uridine 5'-phosphotransferase (2.7.1.48) (UF01353_C)
   dGTP(4-) + uridine -> dGDP(3-) + H+ + UMP(2-)  (cytosol)
   Genes: CCE90053

30. UTP:uridine 5'-phosphotransferase (2.7.1.48) (UF01354_C)
   uridine + UTP(4-) -> H+ + UDP(3-) + UMP(2-)  (cytosol)
   Genes: CCE90053

31. dTTP:uridine 5'-phosphotransferase (2.7.1.48) (UF01356_C)
   dTTP(4-) + uridine -> dTDP(3-) + H+ + UMP(2-)  (cytosol)
   Genes: CCE90053

32. ITP:uridine 5'-phosphotransferase (2.7.1.48) (UF01357_C)
   ITP(4-) + uridine -> H+ + IDP(3-) + UMP(2-)  (cytosol)
   Genes: CCE90053

33. dATP:uridine 5'-phosphotransferase (2.7.1.48) (UF01358_C)
   dATP(4-) + uridine -> dADP(3-) + H+ + UMP(2-)  (cytosol)
   Genes: CCE90053

34. ATP:uridine 5'-phosphotransferase (2.7.1.48) (UF01360_C)
   ATP(4-) + uridine -> ADP(3-) + H+ + UMP(2-)  (cytosol)
   Genes: CCE90053

35. GTP:uridine 5'-phosphotransferase (2.7.1.48) (UF01361_C)
   GTP(4-) + uridine -> GDP(3-) + H+ + UMP(2-)  (cytosol)
   Genes: CCE90053

36. dUTP nucleotidohydrolase (3.6.1.9|3.6.1.19|3.6.1.23) (UF01830_C)
   dUTP(4-) + H2O -> dUMP(2-) + H+ + diphosphate(3-)  (cytosol)
   Genes: CCE92015 or CCE90206

37. 5.10-Methylenetetrahydrofolate:dUMP C-methyltransferase (2.1.1.45) (UF00841_C)
   dUMP(2-) + (6R)-5,10-methylenetetrahydrofolate(2-) -> dihydrofolate(2-) + dTMP(2-)  (cytosol)
   Genes: CCE90374

38. Orotidine-5'-phosphate:diphosphate phospho-D-ribosyl-transferase (2.4.2.10) (UF01123_C)
   orotate + 5-O-phosphonato-alpha-D-ribofuranosyl diphosphate(5-) <-> orotidine 5'-phosphate(3-) + diphosphate(3-)  (cytosol)
   Genes: CCE90199

39. orotidine-5'-phosphate carboxy-lyase (UMP-forming) (4.1.1.23) (UF01887_C)
   H+ + orotidine 5'-phosphate(3-) -> CO2 + UMP(2-)  (cytosol)
   Genes: CCE90656

40. dTTP nucleotidohydrolase (3.6.1.5) (UF01842_C)
   dTTP(4-) + H2O -> dTDP(3-) + H+ + phosphate  (cytosol)
   Genes: CCE94171

41. CDP phosphohydrolase (3.6.1.5) (UF01841_C)
   CTP(4-) + H2O -> CDP(3-) + H+ + phosphate  (cytosol)
   Genes: CCE94171

42. CDP phosphohydrolase (3.6.1.5) (UF01837_C)
   CDP(3-) + H2O -> CMP(2-) + H+ + phosphate  (cytosol)
   Genes: CCE94171

43. UTP phosphohydrolase (3.6.1.5|3.6.1.39) (UF01843_C)
   H2O + UTP(4-) -> H+ + phosphate + UDP(3-)  (cytosol)
   Genes: CCE94171

44. UTP:L-glutamine amido-ligase (ADP-forming) (6.3.4.2) (UF02376_C)
   ATP(4-) + L-glutamine zwitterion + H2O + UTP(4-) -> ADP(3-) + CTP(4-) + L-glutamate + 2 H+ + phosphate  (cytosol)
   Genes: CCE91228

45. ATP:UDP phosphotransferase (2.7.4.6) (UF01450_M)
   ATP(4-) + UDP(3-) <-> ADP(3-) + UTP(4-)  (mitochondrion)
   Genes: CCE90828

46. dCMP aminohydrolase (3.5.4.12) (UF01795_C)
   dCMP(2-) + H2O + H+ -> dUMP(2-) + ammonium  (cytosol)
   Genes: CCE93457

47. HCO3-:L-glutamine amido-ligase (ADP-forming. carbamate-phosphorylating) (6.3.5.5) (UF02386_C)
   2 ATP(4-) + L-glutamine zwitterion + H2O + hydrogencarbonate -> 2 ADP(3-) + carbamoyl phosphate(2-) + L-glutamate + 2 H+ + phosphate  (cytosol)
   Genes: CCE93964

48. carbamoyl-phosphate:L-aspartate carbamoyltransferase (2.1.3.2) (UF00860_C)
   L-aspartate + carbamoyl phosphate(2-) -> N-carbamoyl-L-aspartate(2-) + H+ + phosphate  (cytosol)
   Genes: CCE93964

49. (S)-dihydroorotate amidohydrolase (3.5.2.3) (UF01785_C)
   N-carbamoyl-L-aspartate(2-) + H+ <-> (S)-dihydroorotate + H2O  (cytosol)
   Genes: CCE93998

50. (S)-dihydroorotate:quinone oxidoreductase (1.3.5.2) (UF00665_CM)
   (S)-dihydroorotate [cytosol] + ubiquinone-6 [mitochondrion] -> orotate [cytosol] + ubiquinol-6 [mitochondrion]
   Genes: CCE94027

51. Cytosine aminohydrolase (3.5.4.1) (UF01793_C)
   cytosine + H2O + H+ -> ammonium + uracil  (cytosol)
   Genes: CCE91382

52. UMP:diphosphate phospho-D-ribosyltransferase (2.4.2.9) (UF01138_C)
   5-O-phosphonato-alpha-D-ribofuranosyl diphosphate(5-) + uracil -> diphosphate(3-) + UMP(2-)  (cytosol)
   Genes: CCE90611

53. uracil hydro-lyase (adding D-ribose 5-phosphate pseudouridine-5'-phosphate-forming) (4.2.1.70) (UF02108_C), EC 5.4.99.-, 5.4.99.25, 5.4.99.44, 5.4.99.45
   aldehydo-D-ribose 5-phosphate(2-) + uracil -> H2O + pseudouridine 5'-phosphate(2-)  (cytosol)
   Genes: CCE91006

54. deoxycytidine aminohydrolase (3.5.4.5) (UF01806_C)
   2'-deoxycytidine + H2O + H+ -> 2'-deoxyuridine + ammonium  (cytosol)
   Genes: CCE93326

55. deoxyuridine:orthophosphate 2-deoxy-D-ribosyltransferase (2.4.2.1|2.4.2.2|2.4.2.3|2.4.2.4) (UF01120_C)
   2'-deoxyuridine + phosphate -> 2-deoxy-alpha-D-ribose 1-phosphate(2-) + uracil  (cytosol)
   Genes: CCE91098

Genes: CCE89892, CCE94047, CCE94027, CCE92456, CCE90374, CCE93964, CCE90199, CCE90611, CCE90053, CCE90891, CCE92867, CCE90828, CCE89878, CCE93998, CCE93457, CCE93326, CCE92015, CCE90206, CCE94171, CCE90656, CCE91006, CCE91228, CCE91098, CCE91382